One subsystem of AGORA2 Escherichia coli KTE166, a genome-scale metabolic model of Escherichia coli KTE166, version 2.01: 30 reactions and 43 genes.

1. 5-dehydro-D-gluconate reductase, EC 1.1.1.69
   5-Dehydro-D-gluconate + H+ + NADPH ⇌ D-gluconate + NADP+  (cytosol)
   Genes: WKI_RS00725 or WP_000998695.1
   MetaNetX MNXR7181

2. gluconokinase, EC 2.7.1.12
   ATP + D-gluconate → 6-Phospho-D-gluconate + ADP + H+  (cytosol)
   Genes: (WKI_RS04900 or WKI_RS00715 or WP_000108330.1) or (WKI_RS04900 or WKI_RS00715 or WP_000108330.1)
   Rhea 19436; KEGG R01737; MetaNetX MNXR100390

3. 6-phosphogluconate dehydratase, EC 4.2.1.12
   6-Phospho-D-gluconate → 2-Dehydro-3-deoxy-D-gluconate 6-phosphate + H2O  (cytosol)
   Genes: 1169397.3.2051_2.peg
   MetaNetX MNXR1874

4. 2-dehydro-3-deoxy-phosphogluconate aldolase, EC 4.1.2.14
   2-Dehydro-3-deoxy-D-gluconate 6-phosphate → Glyceraldehyde 3-phosphate + Pyruvate  (cytosol)

5. 2-Deoxy-D-ribose-5-phosphate acetaldehyde-lyase, EC 4.1.2.4
   2-deoxy-D-ribose 5-phosphate(2-) ⇌ Acetaldehyde + Glyceraldehyde 3-phosphate  (cytosol)
   Genes: WKI_RS21900
   MetaNetX MNXR50871

6. Transaldolase, EC 2.2.1.2
   Glyceraldehyde 3-phosphate + Sedoheptulose 7-phosphate ⇌ D-Erythrose 4-phosphate + D-Fructose 6-phosphate  (cytosol)
   Genes: 1169397.3.143_41.peg or 1169397.3.2649_41.peg
   KEGG R01827; MetaNetX MNXR104715

7. Sedoheptulose 1,7-bisphosphate D-glyceraldehyde-3-phosphate-lyase, EC 4.1.2.13
   Sedoheptulose 1,7-bisphosphate ⇌ Dihydroxyacetone phosphate + D-Erythrose 4-phosphate  (cytosol)
   Genes: WKI_RS07630 or WKI_RS11495 or WP_000440775.1
   MetaNetX MNXR2186

8. Transketolase, EC 2.2.1.1
   D-Erythrose 4-phosphate + D-xylulose 5-phosphate(2-) ⇌ D-Fructose 6-phosphate + Glyceraldehyde 3-phosphate  (cytosol)
   Genes: 1169397.3.2650_42.peg or 1169397.3.3135_42.peg
   KEGG R01830; MetaNetX MNXR104869

9. D-xylulose-5-phosphate:thiamin diphosphate glycolaldehydetransferase
   H+ + Thiamine diphosphate + D-xylulose 5-phosphate(2-) ⇌ alpha,beta-Dihydroxyethyl-ThDP + Glyceraldehyde 3-phosphate  (cytosol)
   Genes: WP_000006815.1

10. Transketolase, EC 2.2.1.1
   alpha-D-Ribose 5-phosphate + D-xylulose 5-phosphate(2-) ⇌ Glyceraldehyde 3-phosphate + Sedoheptulose 7-phosphate  (cytosol)
   Genes: 1169397.3.2650_42.peg or 1169397.3.3135_42.peg
   MetaNetX MNXR104868

11. ATPSedoheptulose 7-phosphate 1-phosphotransferase, EC 2.7.1.11
   ATP + Sedoheptulose 7-phosphate → ADP + H+ + Sedoheptulose 1,7-bisphosphate  (cytosol)
   Genes: WKI_RS02535
   MetaNetX MNXR4174

12. Phosphogluconate Dehydrogenase, EC 1.1.1.351, 1.1.1.44
   6-Phospho-D-gluconate + NADP+ → CO2 + NADPH + D-ribulose 5-phosphate(2-)  (cytosol)
   Genes: 1169397.3.4598_18.peg
   Rhea 10119; KEGG R01528; MetaNetX MNXR100389

13. Ribulose 5-Phosphate 3-Epimerase, EC 5.1.3.1
   D-ribulose 5-phosphate(2-) ⇌ D-xylulose 5-phosphate(2-)  (cytosol)
   Genes: WKI_RS05160 or WP_000816280.1
   KEGG R01529; MetaNetX MNXR104083

14. Ribose-5-Phosphate Isomerase, EC 5.3.1.6
   alpha-D-Ribose 5-phosphate ⇌ D-ribulose 5-phosphate(2-)  (cytosol)
   MetaNetX MNXR104084

15. Deoxyribokinase, EC 2.7.1.15
   ATP + 2-deoxy-D-ribose → 2-deoxy-D-ribose 5-phosphate(2-) + ADP + H+  (cytosol)
   Genes: WKI_RS03290 or WP_000621663.1 or WKI_RS07015 or WP_001300603.1
   Rhea 30874; KEGG R02750; MetaNetX MNXR97781

16. 2-Deoxy-D-Ribose 1-Phosphate 1, 5-Phosphomutase Ec:5.4.2.7
   2-Deoxy-D-ribose 1-phosphate ⇌ 2-deoxy-D-ribose 5-phosphate(2-)  (cytosol)
   Genes: (WP_000090624.1 or WKI_RS21890 or WP_000816471.1) or WKI_RS01335
   MetaNetX MNXR4396

17. glucose 6-phosphate dehydrogenase
   D-Glucose 6-phosphate + NADP+ → 6-phospho-D-glucono-1,5-lactone + H+ + NADPH  (cytosol)
   Genes: WKI_RS12655 or WP_000301727.1

18. 6-Phosphogluconolactonase, EC 3.1.1.31
   6-phospho-D-glucono-1,5-lactone + H2O → 6-Phospho-D-gluconate + H+  (cytosol)
   Genes: 1169397.3.895_32.peg
   Rhea 12559; KEGG R02035; MetaNetX MNXR102539

19. Glucose dehydrogenase (ubiquinone-8 as acceptor), periplasmatic
   D-glucose [periplasm] + H2O [periplasm] + Ubiquinone-8 [cytosol] → D-gluconate [periplasm] + H+ [periplasm] + Ubiquinol-8 [cytosol]

20. beta-D-Glucose:quinone 1-oxoreductase (menaquinone)
   beta D-glucose + Menaquinone 8 ⇌ Gluconolactone + Menaquinol 8  (cytosol)
   Genes: 1169397.3.257_17.peg

21. beta-D-Glucose:quinone 1-oxoreductase (ubiquinone), irreversible
   beta D-glucose + Ubiquinone-8 → Gluconolactone + Ubiquinol-8  (cytosol)
   Genes: 1169397.3.257_17.peg

22. ATP:Sedoheptulose 1-Phosphotransferase, EC 2.7.1.3
   Sedoheptulose + ATP ⇌ Sedoheptulose 1-phosphate + ADP + H+  (cytosol)
   Genes: WKI_RS02235
   KEGG R03819

23. L-idonate 5-dehydrogenase, EC 1.1.1.264
   5-Dehydro-D-gluconate + H+ + NADH ⇌ L-Idonate + NAD+  (cytosol)
   Genes: (WKI_RS00720 or WP_001197411.1) or (WKI_RS00720 or WP_001197411.1)
   MetaNetX MNXR21918

24. L-indonate 5-dehydrogenase (NADP), EC 1.1.1.264
   5-Dehydro-D-gluconate + H+ + NADPH → L-Idonate + NADP+  (cytosol)
   Genes: (WKI_RS00720 or WP_001197411.1) or (WP_001197411.1 or WKI_RS00720)
   MetaNetX MNXR6719

25. Phosphopentomutase, EC 5.4.2.-, 5.4.2.2, 5.4.2.7
   alpha-D-Ribose 1-phosphate ⇌ alpha-D-Ribose 5-phosphate  (cytosol)
   Genes: (WP_000816471.1 or WP_000090624.1 or WKI_RS21890) or (WKI_RS15535 or WP_000775800.1) or WKI_RS01335
   MetaNetX MNXR103115

26. Phosphoribosylpyrophosphate Synthetase, EC 2.7.6.1
   ATP + alpha-D-Ribose 5-phosphate ⇌ AMP + H+ + 5-Phospho-alpha-D-ribose 1-diphosphate  (cytosol)
   Genes: WKI_RS16080 or WP_001298109.1
   MetaNetX MNXR103215

27. Ribokinase, EC 2.7.1.15
   ATP + D-ribose → ADP + H+ + alpha-D-Ribose 5-phosphate  (cytosol)
   Genes: WP_000621663.1 or WKI_RS07015 or WKI_RS03290 or WP_001300603.1
   MetaNetX MNXR103431

28. D-Ribulokinase, EC 2.7.1.47
   ATP + D-ribulose → ADP + H+ + D-ribulose 5-phosphate(2-)  (cytosol)
   Genes: (WP_000951786.1 or WKI_RS21515) or (WKI_RS11460 or WP_001195563.1)

29. L-ribulokinase (L-ribulose), EC 2.7.1.16
   ATP + L-Ribulose → ADP + H+ + L-Ribulose 5-phosphate  (cytosol)
   Genes: WKI_RS21515 or WP_000951786.1
   MetaNetX MNXR5448

30. Xylulokinase, EC 2.7.1.17
   ATP + D-xylulose → ADP + H+ + D-xylulose 5-phosphate(2-)  (cytosol)
   Genes: WKI_RS04255
   KEGG R01639; MetaNetX MNXR105255

Subsystem: Pentose phosphate pathway